model (cdalldorf/coralme): Glyoxylate Metabolism
Organism: Pseudomonas aeruginosa PAO1
3 reactions and 3 genes.
The model file names no subsystems; reactions are grouped by the subsystem or pathway that their identifiers have in BiGG, VMH, KEGG or MetaCyc, so a group may be only a fragment of its pathway.

1. Glycerate kinase, EC 2.7.1.31
   ATP + (R)-Glycerate → 3-Phospho-D-glycerate + ADP + H+  (cytosol)
   Genes: PA1052

2. Glycolate dehydrogenase (NAD), EC 1.1.1.26, 1.1.1.29, 1.1.1.79
   Glyoxylate + H+ + NADH → Glycolate + NAD+  (cytosol)
   Genes: hprA [PA4626]

3. Glyoxalate carboligase, EC 4.1.1.47
   2 Glyoxylate + H+ → 2-Hydroxy-3-oxopropanoate + CO2  (cytosol)
   Genes: gcl [PA1502]

Genes: PA1052, hprA, gcl